One subsystem of 1496.3076.PATRIC.KEGGprot.bhi (csbl/cdifficile_diet_interactions), a genome-scale metabolic model of an organism or community that the file does not name: 8 reactions and 26 genes.
The model file names no subsystems; reactions are grouped by the subsystem or pathway that their identifiers have in BiGG, VMH, KEGG or MetaCyc, so a group may be only a fragment of its pathway.
The model names genes by KEGG entries, such as azz:DEW08_13305. These are probably homologs, not this organism's own genes.

- Selenate + ATP <=> PPi + Adenylylselenate in the cytosol. ATP:selenate adenylyltransferase (EC 2.7.7.4), encoded by azz:DEW08_13305 or siw:GH266_22410 or ebi:EbC_35320 or cace:CACET_c13400 or dvn:HQ394_03370 or age:AA314_06455.
- Selenocystathionine + H2O <=> NH3 + Pyruvate + Selenohomocysteine in the cytosol. Selenocystathionine L-homocysteine-lyase (deaminating) (EC 4.4.1.8), encoded by cdc:CD196_2330 or cdf:CD630_27330 or fmo:C4N19_07470 or cdc:CD196_1806 or fpe:Ferpe_0257 or cdf:CD630_34410 or cdf:CD630_26960.
- 5-Methyltetrahydropteroyltri-L-glutamate + Selenohomocysteine <=> Tetrahydropteroyltri-L-glutamate + Selenomethionine in the cytosol. 5-methyltetrahydropteroyltri-L-glutamate:L-selenohomocysteine Se-methyltransferase (EC 2.1.1.13, 2.1.1.14), encoded by eel:EUBELI_01383 or cdf:CD630_35960.
- Selenomethionine + H2O <=> Methaneselenol + NH3 + 2-Oxobutyrate in the cytosol. Selenomethionine methanethiol-lyase (deaminating) (EC 4.4.1.1, 4.4.1.11), encoded by cbi:CLJ_B0032 or cdf:CD630_35770.
- Methylselenic acid + 2 NADPH + 3 H+ <=> Methaneselenol + 2 H2O + 2 NADP in the cytosol. methaneselenol:NADP+ oxidoreductase (EC 1.8.1.9), encoded by mkr:MKOR_10210 or cdf:CD630_23560 or mcht:MCHIJ_41150 or cdf:CD630_21170 or chy:CHY_0560 or pdc:CDIF630_01876.
- Selenite + 3 NADPH + 4 H+ <=> Selenide + 3 H2O + 3 NADP in the cytosol. Hydrogen selenide:NADP+ oxidoreductase (EC 1.8.1.-, 1.8.1.9), encoded by mkr:MKOR_10210 or cdf:CD630_23560 or mcht:MCHIJ_41150 or cdf:CD630_21170 or chy:CHY_0560 or pdc:CDIF630_01876.
- H2O + ATP + Selenide <=> Phosphate + AMP + H+ + Selenophosphate in the cytosol. Selenide,Water Dikinase (EC 2.7.9.3), encoded by cdf:CD630_24960.
- Selenophosphate + L-Seryl-tRNA(Sec) <=> L-Selenocysteinyl-tRNA(Sec) + Phosphate + 2 H+ in the cytosol. Selenocysteine synthase (EC 2.9.1.1), encoded by pdc:CDIF630_02742 or yfr:AW19_2793.

Genes: eel:EUBELI_01383, cdf:CD630_35960, azz:DEW08_13305, siw:GH266_22410, ebi:EbC_35320, cace:CACET_c13400, dvn:HQ394_03370, age:AA314_06455, cdc:CD196_2330, cdf:CD630_27330, fmo:C4N19_07470, cdc:CD196_1806, fpe:Ferpe_0257, cdf:CD630_34410, cdf:CD630_26960, mkr:MKOR_10210, cdf:CD630_23560, mcht:MCHIJ_41150, cdf:CD630_21170, chy:CHY_0560, pdc:CDIF630_01876, pdc:CDIF630_02742, yfr:AW19_2793, cdf:CD630_24960, cbi:CLJ_B0032, cdf:CD630_35770

Subsystem: Selenocompound metabolism